Retinol metabolism in Homo sapiens
Subsystem of blankName (saracardoso/Metabolic_Models), a genome-scale metabolic model of Homo sapiens. It holds 63 reactions and 99 genes.

1. MAR06632, EC 1.1.1.300
   NADP+ + retinol → H+ + NADPH + retinal  (endoplasmic reticulum)
   Genes: RDH11 or DHRS9 or RDH8 or RDH10 or RDH12 or DHRS3

2. MAR06647, EC 1.2.1.36
   H2O + NAD+ + retinal → 2 H+ + NADH + retinoate  (endoplasmic reticulum)
   Genes: ALDH1A2 or ALDH1A1 Closed in the default model.

3. MAR06658, EC 1.14.14.1
   H+ + NADPH + O2 + retinoate → 18-hydroxy-all-trans-retinoate + H2O + NADP+  (endoplasmic reticulum)
   Genes: CYP3A43 or CYP2D6 or CYP3A5 or CYP2C18 or CYP2E1 or CYP2J2 or CYP19A1 or CYP1B1 or CYP2C9 or CYP2C8 or CYP1A1 or CYP1A2 or CYP4B1 or CYP2U1 or CYP3A4 or CYP3A7 or CYP2C19 or CYP2S1 or CYP4F11 or CYP4Z1 or CYP4F12 or CYP4X1 or CYP4F8 or CYP2B6 or CYP2F1 or CYP2A13 or CYP2A7 or CYP2A6
   Evidence: PMID 12091498, 10823918

4. MAR06701, EC 1.14.-.-
   H+ + NADPH + O2 + retinoate → 4-hydroxy-all-trans-retinoate + H2O + NADP+  (endoplasmic reticulum)
   Genes: CYP26A1

5. MAR06703, EC 1.14.-.-
   4-hydroxy-all-trans-retinoate + H+ + NADPH + O2 → 4-oxo-all-trans-retinoate + 2 H2O + NADP+  (endoplasmic reticulum)
   Genes: CYP26B1

6. MAR08713, EC 2.4.1.17
   retinoate + UDP-glucuronate → retinoyl-glucuronide + UDP  (endoplasmic reticulum)
   Genes: UGT1A1 or UGT1A8 or UGT1A10

7. MAR06649, EC 1.14.14.1
   H+ + NADPH + O2 + retinal → 4-OH-retinal + H2O + NADP+  (endoplasmic reticulum)
   Genes: CYP1A2
   Evidence: PMID 9647871

8. MAR06650
   retinal → 9-cis-retinal  (endoplasmic reticulum)
   Genes: RBP2 or RBP1
   Evidence: PMID 9647871

9. MAR06652, EC 1.2.1.36
   9-cis-retinal + H2O + NAD+ ⇌ 9-cis-retinoate + 2 H+ + NADH  (endoplasmic reticulum)
   Genes: ALDH1A2 or ALDH1A1
   Evidence: PMID 11007799, 11279029, 10559215

10. MAR06660
   9-cis-retinoate → retinoate  (endoplasmic reticulum)
   Evidence: PMID 9647871 Closed in the default model.

11. MAR06665, EC 1.14.-.-
   9-cis-retinoate + NADPH + O2 → 4-oxo-9-cis-retinoate + H+ + H2O + NADP+  (endoplasmic reticulum)
   Genes: CYP26B1
   Evidence: PMID 12091498, 10823918

12. MAR06669, EC 2.4.1.17
   4-oxo-9-cis-retinoate + UDP-glucuronate → 4-oxo-9-cis-retinoyl-beta-glucuronide + UDP  (endoplasmic reticulum)
   Genes: UGT2B10 or UGT2A3 or UGT2B28 or UGT3A1 or UGT2B4 or UGT1A6 or UGT3A2 or UGT2B7 or UGT2A1 or UGT2B15 or UGT2B17 or UGT2B11 or UGT1A5 or UGT1A9 or UGT1A1 or UGT1A8 or UGT1A10 or UGT1A3 or UGT1A7 or UGT1A4
   Evidence: PMID 8295481

13. MAR06654, EC 1.14.14.1
   9-cis-retinal + H+ + NADPH + O2 → 4-OH-9-cis-retinal + H2O + NADP+  (endoplasmic reticulum)
   Genes: CYP1A2
   Evidence: PMID 9647871

14. MAR06656, EC 1.14.14.1
   4-OH-9-cis-retinal + H+ + NADPH + O2 → 4-oxo-9-cis-retinal + 2 H2O + NADP+  (endoplasmic reticulum)
   Genes: CYP1A2

15. MAR06673
   13-cis-retinal ⇌ retinal  (endoplasmic reticulum)
   Evidence: PMID 9647871

16. MAR06633, EC 1.1.1.1, 1.1.1.105
   NAD+ + retinol → H+ + NADH + retinal  (endoplasmic reticulum)
   Genes: HSD17B6 or RDH5 or ADHFE1 or SDR16C5 or ADH6 or ADH1A or ADH7 or ADH1B or ADH5 or ADH4 or ADH1C Closed in the default model.

17. MAR06636, EC 3.1.1.1, 3.1.1.3
   H2O + retinyl-ester → H+ + retinol + fatty acid pool  (cytosol)
   Genes: PNPLA4 or LIPE or PNPLA3 or LIPG or AADAC or DAGLA or RBP4 or CES5A or DAGLB or LIPC or CEL or CES3 or CES2 or PNLIP or PNPLA2 or LIPF or PNLIPRP1 or CES1 or PNLIPRP3 or PNLIPRP2 Closed in the default model.

18. MAR06630, EC 1.1.1.300
   NADP+ + retinol → H+ + NADPH + retinal  (cytosol)
   Genes: RDH11 or DHRS9 or RDH8 or RDH10 or RDH12 or DHRS3 Closed in the default model.

19. MAR06646, EC 1.2.1.36
   H2O + NAD+ + retinal → 2 H+ + NADH + retinoate  (cytosol)
   Genes: ALDH1A2 or ALDH1A1 Closed in the default model.

20. MAR06657, EC 1.14.14.1
   H+ + NADPH + O2 + retinoate → 18-hydroxy-all-trans-retinoate + H2O + NADP+  (cytosol)
   Genes: CYP3A43 or CYP2D6 or CYP3A5 or CYP2C18 or CYP2E1 or CYP2J2 or CYP19A1 or CYP1B1 or CYP2C9 or CYP2C8 or CYP1A1 or CYP1A2 or CYP4B1 or CYP2U1 or CYP3A4 or CYP3A7 or CYP2C19 or CYP2S1 or CYP4F11 or CYP4Z1 or CYP4F12 or CYP4X1 or CYP4F8 or CYP2B6 or CYP2F1 or CYP2A13 or CYP2A7 or CYP2A6
   Evidence: PMID 12091498, 10823918

21. MAR06700, EC 1.14.-.-
   H+ + NADPH + O2 + retinoate → 4-hydroxy-all-trans-retinoate + H2O + NADP+  (cytosol)
   Genes: CYP26A1

22. MAR06702, EC 1.14.-.-
   4-hydroxy-all-trans-retinoate + H+ + NADPH + O2 → 4-oxo-all-trans-retinoate + 2 H2O + NADP+  (cytosol)
   Genes: CYP26B1

23. MAR08698
   2 H+ + NADPH + retinoate → H2O + NADP+ + retinal  (cytosol) Closed in the default model.

24. MAR06648, EC 1.14.14.1
   H+ + NADPH + O2 + retinal → 4-OH-retinal + H2O + NADP+  (cytosol)
   Genes: CYP1A2
   Evidence: PMID 9647871

25. MAR06651
   retinal → 11-cis-retinal  (cytosol)
   Genes: RBP2 or RBP1 Closed in the default model.

26. MAR06638, EC 1.1.1.105
   11-cis-retinal + H+ + NADH → 11-cis-retinol + NAD+  (cytosol)
   Genes: HSD17B6 or RDH5 or RDH16 or RLBP1 or DHRS4 or SDR16C5 or DHRS4L2 or RBP3 Closed in the default model.

27. MAR08711
   11-cis-retinol ⇌ retinol  (cytosol)

28. MAR06631, EC 1.1.1.1, 1.1.1.105
   NAD+ + retinol → H+ + NADH + retinal  (cytosol)
   Genes: HSD17B6 or RDH5 or ADHFE1 or SDR16C5 or ADH6 or ADH1A or ADH7 or ADH1B or ADH5 or ADH4 or ADH1C Closed in the default model.

29. MAR06690
   APE + H+ + H2O ⇌ PE-LD pool + retinal  (cytosol)

30. MAR06691
   A2PE-H2 + H2O ⇌ APE + H+ + retinal  (cytosol)

31. MAR08702
   9-cis-retinal ⇌ retinal  (cytosol)

32. MAR06634, EC 1.14.-.-
   NADPH + O2 + retinol → 4-oxoretinol + H+ + H2O + NADP+  (cytosol)
   Genes: CYP26A1

33. MAR06641, EC 1.14.-.-
   H+ + NADPH + O2 + retinol → 4-hydroxyvitamin A1 + H2O + NADP+  (cytosol)
   Genes: CYP26B1
   Evidence: PMID 9581846

34. MAR06643
   retinol → 9-cis-retinol  (cytosol)
   Genes: RBP2 or RBP1

35. MAR06645
   retinol → 13-cis-retinol  (cytosol)
   Genes: RBP2 or RBP1 Closed in the default model.

36. MAR08709, EC 1.1.1.105
   11-cis-retinal + H+ + NADPH → 11-cis-retinol + NADP+  (cytosol)
   Genes: HSD17B6 or RDH5 or RDH16 or RLBP1 or DHRS4 or SDR16C5 or DHRS4L2 or RBP3 Closed in the default model.

37. MAR08700
   H+ + NADPH + O2 + retinoate → 4-hydroxyretinoic acid + H2O + NADP+  (cytosol)
   Genes: CYP2J2 or CYP2C9 or CYP2C8 Closed in the default model.

38. MAR06637, EC 3.1.1.64
   H2O + retinyl-ester → 11-cis-retinol + H+ + fatty acid pool  (cytosol)
   Genes: RPE65 Closed in the default model.

39. MAR06642, EC 1.14.-.-
   H+ + NADPH + O2 + retinol → 4-hydroxyvitamin A1 + H2O + NADP+  (endoplasmic reticulum)
   Genes: CYP26B1
   Evidence: PMID 9581846

40. MAR06644, EC 1.1.1.105
   9-cis-retinal + H+ + NADH → 9-cis-retinol + NAD+  (cytosol)
   Genes: HSD17B6 or RDH5 or RDH16 or RLBP1 or DHRS4 or SDR16C5 or DHRS4L2 or RBP3 Closed in the default model.

41. MAR06653, EC 1.14.14.1
   9-cis-retinal + H+ + NADPH + O2 → 4-OH-9-cis-retinal + H2O + NADP+  (cytosol)
   Genes: CYP1A2
   Evidence: PMID 9647871

42. MAR06655, EC 1.14.14.1
   4-OH-9-cis-retinal + H+ + NADPH + O2 → 4-oxo-9-cis-retinal + 2 H2O + NADP+  (cytosol)
   Genes: CYP1A2

43. MAR06659
   9-cis-retinoate → retinoate  (cytosol)
   Evidence: PMID 9647871 Closed in the default model.

44. MAR06664, EC 1.14.-.-
   9-cis-retinoate + NADPH + O2 → 4-oxo-9-cis-retinoate + H+ + H2O + NADP+  (cytosol)
   Genes: CYP26B1
   Evidence: PMID 12091498, 10823918

45. MAR06668, EC 2.4.1.17
   4-oxo-9-cis-retinoate + UDP-glucuronate ⇌ 4-oxo-9-cis-retinoyl-beta-glucuronide + UDP  (cytosol)
   Genes: UGT2B10 or UGT2A3 or UGT2B28 or UGT3A1 or UGT2B4 or UGT1A6 or UGT3A2 or UGT2B7 or UGT2A1 or UGT2B15 or UGT2B17 or UGT2B11 or UGT1A5 or UGT1A9 or UGT1A1 or UGT1A8 or UGT1A10 or UGT1A3 or UGT1A7 or UGT1A4
   Evidence: PMID 8295481

46. MAR06672
   13-cis-retinal → retinal  (cytosol)
   Evidence: PMID 9647871 Closed in the default model.

47. MAR06674, EC 1.2.1.36
   13-cis-retinal + H2O + NAD+ → 2 H+ + NADH + retinoate  (endoplasmic reticulum)
   Genes: ALDH1A2 or ALDH1A1
   Evidence: PMID 10559215 Closed in the default model.

48. MAR06675, EC 1.2.1.36
   13-cis-retinal + H2O + NAD+ ⇌ 13-cis-retinoate + 2 H+ + NADH  (cytosol)
   Genes: ALDH1A2 or ALDH1A1
   Evidence: PMID 10559215, 11007799

49. MAR06661
   13-cis-retinoate → retinoate  (cytosol)
   Genes: GSTM1
   Evidence: PMID 9647871 Closed in the default model.

50. MAR06679, EC 2.4.1.17
   13-cis-retinoate + UDP-glucuronate → 13-cis-retinoyl-glucuronide + UDP  (cytosol)
   Genes: UGT2B10 or UGT2A3 or UGT2B28 or UGT3A1 or UGT2B4 or UGT1A6 or UGT3A2 or UGT2B7 or UGT2A1 or UGT2B15 or UGT2B17 or UGT2B11 or UGT1A5 or UGT1A9 or UGT1A1 or UGT1A8 or UGT1A10 or UGT1A3 or UGT1A7 or UGT1A4
   Evidence: PMID 10702251

51. MAR06687, EC 1.14.-.-
   13-cis-retinoate + H+ + NADPH + O2 → 5,8-epoxy-13-cis-retinoate + H2O + NADP+  (cytosol)
   Genes: CYP26B1
   Evidence: PMID 11221542

52. MAR06676, EC 1.2.1.36
   13-cis-retinal + H2O + NAD+ → 13-cis-retinoate + 2 H+ + NADH  (endoplasmic reticulum)
   Genes: ALDH1A2 or ALDH1A1
   Evidence: PMID 10559215, 11007799 Closed in the default model.

53. MAR06662
   13-cis-retinoate → retinoate  (endoplasmic reticulum)
   Evidence: PMID 9647871 Closed in the default model.

54. MAR06680, EC 2.4.1.17
   13-cis-retinoate + UDP-glucuronate → 13-cis-retinoyl-beta-D-glucuronide + UDP  (endoplasmic reticulum)
   Genes: UGT2B10 or UGT2A3 or UGT2B28 or UGT3A1 or UGT2B4 or UGT1A6 or UGT3A2 or UGT2B7 or UGT2A1 or UGT2B15 or UGT2B17 or UGT2B11 or UGT1A5 or UGT1A9 or UGT1A1 or UGT1A8 or UGT1A10 or UGT1A3 or UGT1A7 or UGT1A4
   Evidence: PMID 10702251

55. MAR06682, EC 1.14.-.-
   13-cis-retinoate + H+ + NADPH + O2 → 4-oxo-13-cis-retinoate + H2O + NADP+  (endoplasmic reticulum)
   Genes: CYP26B1
   Evidence: PMID 12091498, 10823918

56. MAR08717, EC 2.4.1.17
   13-cis-retinoate + UDP-glucuronate → 13-cis-retinoyl-glucuronide + UDP  (endoplasmic reticulum)
   Genes: UGT1A1 or UGT1A8 or UGT1A10 Closed in the default model.

57. MAR06677, EC 1.14.-.-
   13-cis-retinal + H+ + NADPH + O2 → 4-OH-13-cis-retinal + H2O + NADP+  (cytosol)
   Genes: CYP26A1
   Evidence: PMID 9647871

58. MAR06678, EC 1.14.-.-
   13-cis-retinal + H+ + NADPH + O2 → 4-OH-13-cis-retinal + H2O + NADP+  (endoplasmic reticulum)
   Genes: CYP26A1
   Evidence: PMID 9647871

59. MAR06692
   A2PE-H2 + FAD ⇌ A2PE + FADH2  (cytosol)

60. MAR06693
   A2PE + H2O ⇌ H+ + N-retinylidene-N-retinylethanolamine + phosphatidate-LD-PE pool  (cytosol)

61. MAR08697, EC 3.1.6.14
   beta-carotene + O2 → 2 retinal  (cytosol)
   Genes: BCO1

62. MAR08699
   13-cis-retinal + H2O + NADP+ → 13-cis-retinoate + 2 H+ + NADPH  (cytosol) Closed in the default model.

63. MAR08710, EC 1.1.1.315
   13-cis-retinal + H+ + NADH → 13-cis-retinol + NAD+  (cytosol)
   Genes: RDH5 Closed in the default model.